One subsystem of AGORA 1.03 Halococcus morrhuae DSM1307, a genome-scale metabolic model of Halococcus morrhuae DSM1307: 3 reactions and 9 genes.

1. galactonate dehydratase, EC 4.2.1.140, 4.2.1.6
   D-Galactonate -> 2-Dehydro-3-deoxy-D-galactonate + H2O  (cytosol)
   Genes: g.224181.CDS.288 or g.224181.CDS.288

2. UTP-glucose-1-phosphate uridylyltransferase (irreversible), EC 2.7.7.64, 2.7.7.9
   D-Glucose 1-phosphate + H+ + UTP -> Diphosphate + UDPglucose  (cytosol)

3. UDPglucose 4-Epimerase, EC 5.1.3.2
   UDPglucose <-> UDP-D-galactose(2-)  (cytosol)
   Genes: g.224181.CDS.1772 or g.224181.CDS.2565 or g.224181.CDS.745 or g.224181.CDS.2515 or g.224181.CDS.2398 or g.224181.CDS.23 or g.224181.CDS.294 or g.224181.CDS.2402

Genes: g.224181.CDS.288, g.224181.CDS.1772, g.224181.CDS.2565, g.224181.CDS.745, g.224181.CDS.2515, g.224181.CDS.2398, g.224181.CDS.23, g.224181.CDS.294, g.224181.CDS.2402

Subsystem: Galactose metabolism